AGORA2 Cutibacterium acnes HL096PA1: Folate metabolism
Organism: Cutibacterium acnes HL096PA1
30 reactions and 31 genes.

1. 4-amino-4-deoxychorismate synthase, EC 2.6.1.85
   chorismate + L-glutamine -> 4-amino-4-deoxychorismate + L-glutamate  (cytosol)
   Genes: 1134454.3.2066_21_22.peg or 1134454.3.2066_21_22.peg
   MetaNetX MNXR30623

2. 4-aminobenzoate synthase, EC 4.1.3.38
   4-amino-4-deoxychorismate -> 4-Aminobenzoate + H+ + Pyruvate  (cytosol)
   Genes: 1134454.3.2357.peg
   MetaNetX MNXR467

3. dihydropteroate synthase, EC 2.5.1.15
   2-Amino-4-hydroxy-6-hydroxymethyl-7,8-dihydropteridine + 4-Aminobenzoate -> Dihydropteroate + H2O  (cytosol)
   Genes: (PAGK_RS01565 or WP_002517047.1) or WP_002520560.1
   MetaNetX MNXR1587

4. dihydrofolate synthase, EC 6.3.2.12
   ATP + Dihydropteroate + L-glutamate -> ADP + 7,8-Dihydrofolate + H+ + phosphate  (cytosol)
   Genes: 1134454.3.1440_11_19.peg
   MetaNetX MNXR32670

5. dihydrofolate reductase, EC 1.5.1.3
   7,8-Dihydrofolate + NADP+ <-> Folate + NADPH  (cytosol)
   Genes: PAGK_RS08360
   MetaNetX MNXR2269

6. Dihydrofolate Reductase, EC 1.5.1.3
   7,8-Dihydrofolate + H+ + NADPH <-> NADP+ + 5,6,7,8-Tetrahydrofolate  (cytosol)
   Genes: 1134454.3.1751_12.peg
   Rhea 15012; KEGG R00939; MetaNetX MNXR97401

7. 5-Formyltetrahydrofolate:L-glutamate N-formiminotransferase
   5-formyltetrahydrofolate(2-) + L-glutamate <-> H+ + N-Formyl-L-glutamate + 5,6,7,8-Tetrahydrofolate  (cytosol)
   Genes: WP_002517988.1 or PAGK_RS05060

8. TetrahydrofolateL-glutamate gamma-ligase (ADP-forming), EC 6.3.2.17
   ATP + L-glutamate + 5,6,7,8-Tetrahydrofolate -> ADP + H+ + phosphate + Tetrahydrofolyl-[Glu](2)  (cytosol)
   Genes: 1134454.3.1440_11_19.peg
   MetaNetX MNXR82872

9. Formate-Tetrahydrofolate Ligase, EC 6.3.2.17
   ATP + Formate + 5,6,7,8-Tetrahydrofolate -> 10-Formyltetrahydrofolate + ADP + phosphate  (cytosol)
   Genes: PAGK_RS00230 or WP_032496461.1
   MetaNetX MNXR2319

10. Folylpolyglutamate Synthetase (10Fthf), EC 6.3.2.17
   10-Formyltetrahydrofolate + ATP + 4 L-glutamate -> 10-formyltetrahydrofolate-[Glu](5) + ADP + 3 H2O + H+ + phosphate  (cytosol)
   Genes: PAGK_RS06870 and PAGK_RS06870
   MetaNetX MNXR81305

11. formyltetrahydrofolate deformylase, EC 3.5.1.10
   10-Formyltetrahydrofolate + H2O -> Formate + H+ + 5,6,7,8-Tetrahydrofolate  (cytosol)
   Genes: PAGK_RS08700 or WP_002516034.1
   MetaNetX MNXR2317

12. Glutamate formiminotransferase (EC 2.1.2.5) @ Glutamate formyltransferase
   5-Formiminotetrahydrofolate + L-glutamate <-> N-Formimidoyl-L-glutamate + H+ + 5,6,7,8-Tetrahydrofolate  (cytosol)
   Genes: WP_002517988.1 or PAGK_RS05060
   MetaNetX MNXR32839

13. Glycine Cleavage System, EC 2.1.2.10
   Glycine + NAD+ + 5,6,7,8-Tetrahydrofolate -> CO2 + 5,10-Methylenetetrahydrofolate + NADH + Ammonium  (cytosol)
   Genes: PAGK_RS08745 or WP_002515979.1
   MetaNetX MNXR83036

14. methylenetetrahydrofolate reductase NADPH2, EC 1.5.1.20
   5-Methyltetrahydrofolate + NADP+ <-> 2 H+ + 5,10-Methylenetetrahydrofolate + NADPH  (cytosol)
   Genes: PAGK_RS07290
   MetaNetX MNXR3645

15. Methylenetetrahydrofolate Dehydrogenase (NADP), EC 1.5.1.5
   5,10-Methylenetetrahydrofolate + NADP+ <-> 5,10-Methenyltetrahydrofolate + NADPH  (cytosol)
   Genes: PAGK_RS08720 and PAGK_RS08720
   Rhea 22815; KEGG R01220; MetaNetX MNXR101749

16. aminomethyltransferase
   5-formyltetrahydrofolate(2-) + H+ <-> H2O + 5,10-Methenyltetrahydrofolate  (cytosol)
   Genes: WP_002515979.1 or PAGK_RS08745
   MetaNetX MNXR2272

17. Methenyltetrahydrofolate Cyclohydrolase, EC 3.5.4.9
   H2O + 5,10-Methenyltetrahydrofolate <-> 10-Formyltetrahydrofolate + H+  (cytosol)
   Genes: (PAGK_RS00230 or WP_032496461.1) or (PAGK_RS08720 and PAGK_RS08720)
   Rhea 23703; KEGG R01655; MetaNetX MNXR101748

18. rxn03005
   N2-Formyl-N1-(5-phospho-D-ribosyl)glycinamide + 2 H+ + 5,6,7,8-Tetrahydrofolate <-> N1-(5-Phospho-D-ribosyl)glycinamide + H2O + 5,10-Methenyltetrahydrofolate  (cytosol)
   Genes: PAGK_RS08745 or WP_002515979.1

19. dihydropteroate synthase, EC 2.5.1.15
   2-Amino-4-hydroxy-6-hydroxymethyl-7,8-dihydropteridine diphosphate + 4-Aminobenzoate -> Dihydropteroate + Diphosphate  (cytosol)
   Genes: 1134454.3.333.peg
   MetaNetX MNXR69004

20. alkaline phosphatase (Dihydroneopterin), EC 3.1.3.1
   7,8-dihydroneopterin 3-triphosphate(4-) + 3 H2O -> Dihydroneopterin + 2 H+ + 3 phosphate  (cytosol)
   Genes: WP_002515940.1 or WP_002515873.1 or WP_002513310.1 or WP_002515785.1
   MetaNetX MNXR603

21. dihydroneopterin aldolase, EC 4.1.2.25
   Dihydroneopterin -> 2-Amino-4-hydroxy-6-hydroxymethyl-7,8-dihydropteridine + glycolaldehyde  (cytosol)
   Genes: 1134454.3.334_7.peg
   MetaNetX MNXR1567

22. 2-amino-4-hydroxy-6-hydroxymethyldihydropteridine diphosphokinase, EC 2.7.6.3
   2-Amino-4-hydroxy-6-hydroxymethyl-7,8-dihydropteridine + ATP -> 2-Amino-4-hydroxy-6-hydroxymethyl-7,8-dihydropteridine diphosphate + AMP + H+  (cytosol)
   Genes: 1134454.3.335.peg
   MetaNetX MNXR55638

23. Meso-diaminopimelate D-dehydrogenase, EC 1.4.1.16
   meso-2,6-Diaminoheptanedioate + H2O + NADP+ <-> H+ + L-2-Amino-6-oxopimelate + NADPH + Ammonium  (cytosol)
   Genes: 1134454.3.995.peg
   MetaNetX MNXR93769

24. Dihydroneopterin triphosphate pyrophosphatase, EC 3.6.1.-
   7,8-dihydroneopterin 3-triphosphate(4-) + H2O -> Dihydroneopterin monophosphate + H+ + Diphosphate  (cytosol)
   MetaNetX MNXR1717

25. Dihydroneopterin monophosphate dephosphorylase, EC 3.6.1.-
   Dihydroneopterin monophosphate + H2O -> Dihydroneopterin + phosphate  (cytosol)
   MetaNetX MNXR1716

26. 5-Formethyltetrahydrofolate Cyclo-Ligase, EC 6.3.3.2
   5-formyltetrahydrofolate(2-) + ATP -> ADP + 5,10-Methenyltetrahydrofolate + phosphate  (cytosol)
   Genes: (WP_002517401.1 or PAGK_RS02640) or PAGK_RS10890
   Rhea 10491; KEGG R02301; MetaNetX MNXR99668

27. GTP 7, 8-8, 9-Dihydrolase, EC 3.5.4.16
   GTP + H2O -> Formamidopyrimidine nucleoside triphosphate  (cytosol)
   Genes: PAGK_RS01525
   MetaNetX MNXR2834

28. Formamidopyrimidine Nucleoside Triphosphate 7, 8-8, 9-Dihydrolase, EC 3.5.4.16
   Formamidopyrimidine nucleoside triphosphate + H2O -> 2,5-Diaminopyrimidine nucleoside triphosphate + Formate + H+  (cytosol)
   Genes: PAGK_RS01525
   MetaNetX MNXR85297

29. GTP 7, 8-8, 9-Dihydrolase, EC 3.5.4.16
   2,5-Diaminopyrimidine nucleoside triphosphate -> 2,5-Diamino-6-(5-triphosphoryl-3,4-trihydroxy-2-oxopentyl)- amino-4-oxopyrimidine  (cytosol)
   Genes: PAGK_RS01525
   MetaNetX MNXR74388

30. 2-Amino-4-Hydroxy-6- (Erythro-1, 2, 3-Trihydroxypropyl) Dihydropteridine Triphosphate 7, 8-8, 9-Dihydrolase, EC 3.5.4.16
   7,8-dihydroneopterin 3-triphosphate(4-) + H2O -> 2,5-Diamino-6-(5-triphosphoryl-3,4-trihydroxy-2-oxopentyl)- amino-4-oxopyrimidine  (cytosol)
   Genes: PAGK_RS01525
   MetaNetX MNXR74304

Genes: WP_002517988.1, PAGK_RS05060, 1134454.3.2357.peg, 1134454.3.2066_21_22.peg, WP_002515940.1, WP_002515873.1, WP_002513310.1, WP_002515785.1, 1134454.3.995.peg, PAGK_RS08360, 1134454.3.1751_12.peg, 1134454.3.1440_11_19.peg, 1134454.3.334_7.peg, PAGK_RS01565, WP_002517047.1, WP_002520560.1, 1134454.3.333.peg, WP_002515979.1, PAGK_RS08745, PAGK_RS06870, WP_002517401.1, PAGK_RS02640, PAGK_RS10890, PAGK_RS08700, WP_002516034.1, PAGK_RS00230, WP_032496461.1, 1134454.3.335.peg, PAGK_RS07290, PAGK_RS08720, PAGK_RS01525